Bile Acid Biosynthesis in an organism or community that the file does not name
Subsystem of BC01_08 (blhansen/GEM_method_review), a genome-scale metabolic model of an organism or community that the file does not name. It holds 11 reactions and 8 genes.
The model file names no subsystems; reactions are grouped by the subsystem or pathway that their identifiers have in BiGG, VMH, KEGG or MetaCyc, so a group may be only a fragment of its pathway.

1. aldo-keto reductase family 1, member D1 (delta 4-3-ketosteroid-5-beta-reductase), EC 1.3.99.6
   H+ + NADPH(4-) + 7alpha-hydroxycholest-4-en-3-one → NADP(3-) + 7alpha-hydroxy-5beta-cholestan-3-one  (cytoplasm)
   Genes: HGNC:388

2. aldo-keto reductase family 1, member C4 (chlordecone reductase; 3-alpha hydroxysteroid dehydrogenase, type I; dihydrodiol dehydrogenase 4), EC 1.1.1.50
   H+ + NADH(2-) + 7alpha-hydroxy-5beta-cholestan-3-one → NAD(1-) + 5beta-cholestane-3alpha,7alpha-diol  (cytoplasm)
   Genes: HGNC:387

3. Very-long-chain-fatty-acid-CoA ligase, EC 6.2.1.7
   ATP(4-) + coenzyme A(4-) + 3alpha,7alpha-dihydroxy-5beta-cholestan-26-oic acid → AMP(2-) + 3alpha,7alpha-dihydroxy-5beta-cholestan-26-oyl-CoA + diphosphate(3-)  (peroxisome)
   Genes: HGNC:10996 or HGNC:10999

4. alpha-methylacyl-CoA racemase (reductase)
   3alpha,7alpha-dihydroxy-5beta-cholestan-26-oyl-CoA + 0.5 dioxygen → 3alpha,7alpha-dihydroxy-5beta-cholest-24-enoyl-CoA + H2O  (peroxisome)
   Genes: HGNC:451

5. hydroxysteroid (17-beta) dehydrogenase 4
   3alpha,7alpha-dihydroxy-5beta-cholest-24-enoyl-CoA + H2O + NADP(3-) → 3alpha,7alpha-dihydroxy-24-oxo-5beta-cholestan-26-oyl-CoA + H+ + NADPH(4-)  (peroxisome)
   Genes: HGNC:5213

6. peroxisomal thiolase 2
   coenzyme A(4-) + 3alpha,7alpha-dihydroxy-24-oxo-5beta-cholestan-26-oyl-CoA → chenodeoxycholoyl-CoA + propionyl-CoA(4-)  (peroxisome)
   Genes: HGNC:10606

7. hydroxysteroid (17-beta) dehydrogenase 4
   3alpha,7alpha,12alpha-trihydroxy-5beta-cholest-24-en-26-oyl-CoA + H+ + NADPH(4-) + dioxygen → 3alpha,7alpha,12alpha-trihydroxy-24-oxo-5beta-cholestan-26-oyl-CoA(4-) + H2O + NADP(3-)  (peroxisome)
   Genes: HGNC:5213

8. Very-long-chain-fatty-acid-CoA ligase, EC 6.2.1.7
   ATP(4-) + coenzyme A(4-) + 3alpha,7alpha-dihydroxy-5beta-cholestan-26-oic acid → AMP(2-) + 3alpha,7alpha-dihydroxy-5beta-cholestan-26-oyl-CoA + diphosphate(3-)  (endoplasmic reticulum)
   Genes: HGNC:10996 or HGNC:10999

9. 5-beta-cholestane-3-alpha,7-alpha,12-alpha-triol 27-hydroxylase
   NADP(3-) + 5beta-cholestane-3alpha,7alpha,12alpha,26-tetrol → H+ + NADPH(4-) + 3alpha,7alpha,12alpha-trihydroxy-5beta-cholestan-26-al  (mitochondrion)
   Genes: HGNC:2605

10. 5-beta-cytochrome P450, family 27, subfamily A, polypeptide 1
   H+ + NADPH(4-) + dioxygen + 5beta-cholestane-3alpha,7alpha,26-triol → 2 H2O + NADP(3-) + 3alpha,7alpha-dihydroxy-5beta-cholestan-26-al  (mitochondrion)
   Genes: HGNC:2605

11. Cytochrome P450 27, EC 1.14.13.15
   cholesterol + H+ + NADPH(4-) + dioxygen → H2O + NADP(3-) + 26-hydroxycholesterol  (mitochondrion)
   Genes: HGNC:2605

Genes: HGNC:387, HGNC:388, HGNC:451, HGNC:5213, HGNC:2605, HGNC:10606, HGNC:10996, HGNC:10999